# Cardiolipin Biosynthesis CL(18:0/18:1(11Z)/18:1(11Z)/18:3(9Z,12Z,15Z)) (SMP0084524, PW085542)

Organism: Caenorhabditis elegans
Category: Metabolic

## Summary
Cardiolipin (CL) is an important component of the inner mitochondrial membrane where it constitutes about 20% of the total lipid composition. It is essential for the optimal function of numerous enzymes that are involved in mitochondrial energy metabolism (Wikipedia). Cardiolipin biosynthesis occurs mainly in the mitochondria, but there also exists an alternative synthesis route for CDP-diacylglycerol that takes place in the endoplasmic reticulum. This second route may supplement this pathway. All membrane-localized enzymes are coloured dark green in the image. First, dihydroxyacetone phosphate (or glycerone phosphate) from glycolysis is used by the cytosolic enzyme glycerol-3-phosphate dehydrogenase [NAD(+)] to synthesize sn-glycerol 3-phosphate. Second, the mitochondrial outer membrane enzyme glycerol-3-phosphate acyltransferase esterifies an acyl-group to the sn-1 position of sn-glycerol 3-phosphate to form 1-acyl-sn-glycerol 3-phosphate (lysophosphatidic acid or LPA). Third, the enzyme 1-acyl-sn-glycerol-3-phosphate acyltransferase converts LPA into phosphatidic acid (PA or 1,2-diacyl-sn-glycerol 3-phosphate) by esterifying an acyl-group to the sn-2 position of the glycerol backbone. PA is then transferred to the inner mitochondrial membrane to continue cardiolipin synthesis. Fourth, magnesium-dependent phosphatidate cytidylyltransferase catalyzes the conversion of PA into CDP-diacylglycerol. Fifth, CDP-diacylglycerol--glycerol-3-phosphate 3-phosphatidyltransferase synthesizes phosphatidylglycerophosphate (PGP). Sixth, phosphatidylglycerophosphatase and protein-tyrosine phosphatase dephosphorylates PGP to form phosphatidylglycerol (PG). Last, cardiolipin synthase catalyzes the synthesis of cardiolipin by transferring a phosphatidyl group from a second CDP-diacylglycerol to PG.

## Reactions
1. NADH + Dihydroxyacetone phosphate + Hydrogen Ion => NAD + Glycerol 3-phosphate; catalyst: Glycerol-3-phosphate dehydrogenase [NAD(+)], cytoplasmic (gpdh-2)
2. Stearoyl-CoA + Glycerol 3-phosphate => Coenzyme A + LPA(18:0/0:0); catalyst: Probable glycerol-3-phosphate acyltransferase, mitochondrial (acl-6)
3. LPA(18:0/0:0) + cis-Vaccenoyl-CoA => Coenzyme A + PA(18:0/18:1(11Z)); catalyst: Putative 1-acyl-sn-glycerol-3-phosphate acyltransferase acl-1 (acl-1)
4. Transport: PA(18:0/18:1(11Z)) [Mitochondrial Outer Membrane] => PA(18:0/18:1(11Z)) [Mitochondrial Inner Membrane]
5. Cytidine triphosphate + PA(18:0/18:1(11Z)) => CDP-DG(18:0/18:1(11Z)) + Pyrophosphate; catalyst: Phosphatidate cytidylyltransferase (cdgs-1); EC 2.7.7.41
6. CDP-DG(18:0/18:1(11Z)) + Glycerol 3-phosphate => Cytidine monophosphate + PGP(18:0/18:1(11Z)); catalyst: CDP-diacylglycerol--glycerol-3-phosphate 3-phosphatidyltransferase (pgs-1); EC 2.7.8.5
7. Water + PGP(18:0/18:1(11Z)) => PG(18:0/18:1(11Z)) + Phosphate; catalyst: Uncharacterized protein (F13D11.3)
8. PG(18:0/18:1(11Z)) + CDP-DG(18:1(11Z)/18:3(9Z,12Z,15Z)) => Cytidine monophosphate + CL(18:0/18:1(11Z)/18:1(11Z)/18:3(9Z,12Z,15Z)); catalyst: Probable cardiolipin synthase (CMP-forming) (crls-1)

## Linked pathways
Glycolysis via Dihydroxyacetone phosphate

## Proteins
Probable glycerol-3-phosphate dehydrogenase 2 (gpdh-2, P34517); Probable cardiolipin synthase (CMP-forming) (crls-1, O01916); Uncharacterized protein (F13D11.3, Q19388); CDP-diacylglycerol--glycerol-3-phosphate 3-phosphatidyltransferase (pgs-1, Q9BL79); Phosphatidate cytidylyltransferase (cdgs-1, P53439); Putative 1-acyl-sn-glycerol-3-phosphate acyltransferase acl-1 (acl-1, Q93841); Probable glycerol-3-phosphate acyltransferase, mitochondrial (acl-6, Q22949)

## Metabolites
CDP-DG(18:0/18:1(11Z)); CDP-DG(18:1(11Z)/18:3(9Z,12Z,15Z)); CL(18:0/18:1(11Z)/18:1(11Z)/18:3(9Z,12Z,15Z)); Coenzyme A; Cytidine monophosphate; Cytidine triphosphate; Dihydroxyacetone phosphate; Glycerol 3-phosphate; Hydrogen Ion; LPA(18:0/0:0); NAD; NADH; PA(18:0/18:1(11Z)); PG(18:0/18:1(11Z)); PGP(18:0/18:1(11Z)); Phosphate; Pyrophosphate; Stearoyl-CoA; Water; cis-Vaccenoyl-CoA